Transport [erm, er] in an organism or community that the file does not name
Subsystem of tarmodelcandida (hongzhonglu/AlphaGEM), a genome-scale metabolic model of an organism or community that the file does not name. It holds 5 reactions and 1 gene.

reaction | equation | compartment | EC | gene rule | PMID
lignoceric acid transport, ER membrane-ER | lignoceric acid [erm] ⇌ lignoceric acid [er] | several | - | - | -
cerotic acid transport, ER membrane-ER | cerotic acid [erm] ⇌ cerotic acid [er] | several | - | - | -
ergosterol transport, ER-ER membrane | ergosterol [er] ⇌ ergosterol [erm] | several | - | - | -
phosphate transport, ER-ER membrane | phosphate [er] → phosphate [erm] | several | - | - | -
Probable ATP-dependent permease | cholesterol [er] ⇌ cholesterol [erm] | several | - | A0A1D8PT53 | -